# Bacterial chemotaxis - Methanosarcina mazei Go1
KEGG pathway mma02030
Organism: Methanosarcina mazei Go1 (Prokaryotes > Archaea > Methanobacteriota > Methanosarcina)
Derived from the reference map by orthology, which does not show that the pathway is active here.
Class: Cellular Processes > Cell motility

## Interactions and regulation (reference wiring, genes placed by orthology)
  Key: -> activation, -| inhibition, => induced expression, =| repressed expression, --- binding, -+- dissociation, ..> indirect effect, -/- lost interaction, ... state change.
  cheA -> cheY; MM_1326 [cheB]/MM_0329 [cheB] (phosphorylation)
  MM_1326 [cheB]/MM_0329 [cheB] -> tlpC/MM_0333 [mcp]/MM_1329 [mcp] (demethylation, inhibition)
  tlpC/MM_0333 [mcp]/MM_1329 [mcp] -> the complex of cheW + cheA
  cheY -+- cheC
  cheC --- cheD
  cheD -> tlpC/MM_0333 [mcp]/MM_1329 [mcp]
  cheR/MM_1324 [cheR] -> tlpC/MM_0333 [mcp]/MM_1329 [mcp] (methylation, inhibition)

## Genes
  MM_0333: Methyl-accepting chemotaxis protein [K03406]
  MM_1329: Methyl-accepting chemotaxis protein [K03406]
  tlpC (MM_1658): methyl-accepting chemotaxis protein [K03406]
  cheA (MM_0328): Chemotaxis protein [K03407; EC 2.7.13.3]
  cheA (MM_1325): Chemotaxis protein [K03407; EC 2.7.13.3]
  cheW (MM_0332): Chemotaxis protein [K03408]
  cheW (MM_1330): Chemotaxis protein CheW [K03408]
  cheY (MM_1327): Chemotaxis protein [K03413]
  cheY (MM_0330): Chemotaxis protein [K03413]
  cheC (MM_0327): Chemotaxis protein [K03410]
  cheC (MM_1323): Chemotaxis protein [K03410]
  MM_1326: protein-glutamate methylesterase [K03412; EC 3.1.1.61, 3.5.1.44]
  MM_0329: protein-glutamate methylesterase [K03412; EC 3.1.1.61, 3.5.1.44]
  cheD (MM_0326): Chemotaxis protein [K03411; EC 3.5.1.44]
  cheD (MM_1322): Chemotaxis protein [K03411; EC 3.5.1.44]
  cheR (MM_0325): chemotaxis protein methyltransferase [K00575; EC 2.1.1.80]
  MM_1324: chemotaxis protein methyltransferase [K00575; EC 2.1.1.80]
